Published model iAF1260: Membrane Lipid Metabolism
Organism: Escherichia coli str. K-12 substr. MG1655
32 reactions and 15 genes.
The model file names no subsystems; reactions are grouped by the subsystem or pathway that their identifiers have in BiGG, VMH, KEGG or MetaCyc, so a group may be only a fragment of its pathway.

1. acyl-CoA dehydrogenase (butanoyl-CoA), EC 1.3.3.6, 1.3.8.1, 1.3.8.7
   Butanoyl-CoA + FAD <-> Crotonoyl-CoA + FADH2  (cytosol)
   Genes: fadE

2. 3-hydroxyacyl-CoA dehydratase (3-hydroxybutanoyl-CoA), EC 4.2.1.150, 4.2.1.17, 4.2.1.55
   (S)-3-Hydroxybutanoyl-CoA <-> Crotonoyl-CoA + H2O  (cytosol)
   Genes: fadJ or fadB

3. acyl-CoA dehydrogenase (hexanoyl-CoA), EC 1.3.99.3
   FAD + Hexanoyl-CoA (n-C6:0CoA) <-> FADH2 + trans-Hex-2-enoyl-CoA  (cytosol)
   Genes: fadE

4. 3-hydroxyacyl-CoA dehydratase (3-hydroxyhexanoyl-CoA), EC 4.2.1.17, 4.2.1.74
   (S)-3-Hydroxyhexanoyl-CoA <-> H2O + trans-Hex-2-enoyl-CoA  (cytosol)
   Genes: fadJ or fadB

5. acyl-CoA dehydrogenase (octanoyl-CoA), EC 1.3.3.6, 1.3.8.7, 1.3.8.8
   FAD + Octanoyl-CoA (n-C8:0CoA) <-> FADH2 + trans-Oct-2-enoyl-CoA  (cytosol)
   Genes: fadE

6. 3-hydroxyacyl-CoA dehydratase (3-hydroxyoctanoyl-CoA), EC 4.2.1.17, 4.2.1.74
   (S)-3-Hydroxyoctanoyl-CoA <-> H2O + trans-Oct-2-enoyl-CoA  (cytosol)
   Genes: fadJ or fadB

7. acyl-CoA dehydrogenase (decanoyl-CoA), EC 1.3.99.3
   Decanoyl-CoA (n-C10:0CoA) + FAD <-> trans-Dec-2-enoyl-CoA + FADH2  (cytosol)
   Genes: fadE

8. 3-hydroxyacyl-CoA dehydratase (3-hydroxydecanoyl-CoA), EC 4.2.1.17, 4.2.1.74
   (S)-3-Hydroxydecanoyl-CoA <-> trans-Dec-2-enoyl-CoA + H2O  (cytosol)
   Genes: fadJ or fadB

9. acyl-CoA dehydrogenase (dodecanoyl-CoA), EC 1.3.3.6, 1.3.8.7, 1.3.8.8
   Dodecanoyl-CoA (n-C12:0CoA) + FAD <-> trans-Dodec-2-enoyl-CoA + FADH2  (cytosol)
   Genes: fadE

10. 3-hydroxyacyl-CoA dehydratase (3-hydroxydodecanoyl-CoA), EC 4.2.1.17, 4.2.1.74
   (S)-3-Hydroxydodecanoyl-CoA <-> trans-Dodec-2-enoyl-CoA + H2O  (cytosol)
   Genes: fadJ or fadB

11. acyl-CoA dehydrogenase (tetradecanoyl-CoA), EC 1.3.3.6, 1.3.8.7, 1.3.8.8
   FAD + Tetradecanoyl-CoA (n-C14:0CoA) <-> FADH2 + trans-Tetradec-2-enoyl-CoA  (cytosol)
   Genes: fadE

12. 3-hydroxyacyl-CoA dehydratase (3-hydroxytetradecanoyl-CoA), EC 4.2.1.17, 4.2.1.74
   (S)-3-Hydroxytetradecanoyl-CoA <-> H2O + trans-Tetradec-2-enoyl-CoA  (cytosol)
   Genes: fadJ or fadB

13. acyl-CoA dehydrogenase (hexadecanoyl-CoA), EC 1.3.3.6, 1.3.8.7, 1.3.8.8
   FAD + Palmitoyl-CoA (n-C16:0CoA) <-> FADH2 + trans-Hexadec-2-enoyl-CoA  (cytosol)
   Genes: fadE

14. 3-hydroxyacyl-CoA dehydratase (3-hydroxyhexadecanoyl-CoA), EC 4.2.1.17, 4.2.1.74
   (S)-3-Hydroxyhexadecanoyl-CoA <-> H2O + trans-Hexadec-2-enoyl-CoA  (cytosol)
   Genes: fadJ or fadB

15. acyl-CoA dehydrogenase (octadecanoyl-CoA)
   FAD + Stearoyl-CoA (n-C18:0CoA) <-> FADH2 + trans-Octadec-2-enoyl-CoA  (cytosol)
   Genes: fadE

16. 3-hydroxyacyl-CoA dehydratase (3-hydroxyoctadecanoyl-CoA), EC 4.2.1.134, 4.2.1.17
   (S)-3-Hydroxyoctadecanoyl-CoA <-> H2O + trans-Octadec-2-enoyl-CoA  (cytosol)
   Genes: fadB or fadJ

17. 3-hydroxyacyl-CoA dehydrogenase (acetoacetyl-CoA), EC 1.1.1.35
   (S)-3-Hydroxybutanoyl-CoA + NAD+ -> Acetoacetyl-CoA + H+ + NADH  (cytosol)
   Genes: fadJ or fadB

18. acetyl-CoA C-acetyltransferase, EC 2.3.1.9
   2 Acetyl-CoA <-> Acetoacetyl-CoA + CoA  (cytosol)
   Genes: atoB

19. 3-ketoacyl-CoA thiolase, EC 2.3.1.9
   Acetoacetyl-CoA + CoA -> 2 Acetyl-CoA  (cytosol)
   Genes: fadA or fadI

20. acetyl-CoA carboxylase, EC 6.4.1.2
   Acetyl-CoA + ATP + Bicarbonate -> ADP + H+ + Malonyl-CoA + Phosphate  (cytosol)
   Genes: accA and accB and accC and accD

21. Malonyl-CoA-ACP transacylase, EC 2.3.1.-, 2.3.1.0, 2.3.1.39
   acyl carrier protein + Malonyl-CoA <-> CoA + Malonyl-[acyl-carrier protein]  (cytosol)
   Genes: acpP and fabD

22. beta-ketoacyl-ACP synthase, EC 2.3.1.-, 2.3.1.179, 2.3.1.180
   Acetyl-ACP + H+ + Malonyl-[acyl-carrier protein] -> acyl carrier protein + Acetoacetyl-ACP + CO2  (cytosol)
   Genes: fabB or fabF

23. Acetyl-CoA ACP transacylase, EC 2.3.1.-, 2.3.1.179, 2.3.1.180
   acyl carrier protein + Acetyl-CoA <-> Acetyl-ACP + CoA  (cytosol)
   Genes: fabH and acpP

24. beta-ketoacyl-ACP synthase (2), EC 2.3.1.180
   Acetyl-CoA + H+ + Malonyl-[acyl-carrier protein] -> Acetoacetyl-ACP + CO2 + CoA  (cytosol)
   Genes: fabH

25. Malonyl-ACP decarboxylase, EC 2.3.1, 4.1.1.87
   H+ + Malonyl-[acyl-carrier protein] -> Acetyl-ACP + CO2  (cytosol)
   Genes: fabB

26. 3-hydroxyacyl-CoA dehydrogenase (3-oxohexanoyl-CoA), EC 1.1.1.211, 1.1.1.35
   (S)-3-Hydroxyhexanoyl-CoA + NAD+ -> 3-Oxohexanoyl-CoA + H+ + NADH  (cytosol)
   Genes: fadJ or fadB

27. 3-hydroxyacyl-CoA dehydrogenase (3-oxooctanoyl-CoA), EC 1.1.1.211, 1.1.1.35
   (S)-3-Hydroxyoctanoyl-CoA + NAD+ -> 3-Oxooctanoyl-CoA + H+ + NADH  (cytosol)
   Genes: fadJ or fadB

28. 3-hydroxyacyl-CoA dehydrogenase (3-oxodecanoyl-CoA), EC 1.1.1.211, 1.1.1.35
   (S)-3-Hydroxydecanoyl-CoA + NAD+ -> 3-Oxodecanoyl-CoA + H+ + NADH  (cytosol)
   Genes: fadJ or fadB

29. 3-hydroxyacyl-CoA dehydrogenase (3-oxododecanoyl-CoA), EC 1.1.1.211, 1.1.1.35
   (S)-3-Hydroxydodecanoyl-CoA + NAD+ -> 3-Oxododecanoyl-CoA + H+ + NADH  (cytosol)
   Genes: fadJ or fadB

30. 3-hydroxyacyl-CoA dehydrogenase (3-oxotetradecanoyl-CoA), EC 1.1.1.211, 1.1.1.35
   (S)-3-Hydroxytetradecanoyl-CoA + NAD+ -> 3-Oxotetradecanoyl-CoA + H+ + NADH  (cytosol)
   Genes: fadJ or fadB

31. 3-hydroxyacyl-CoA dehydrogenase (3-oxohexadecanoyl-CoA), EC 1.1.1.211, 1.1.1.35
   (S)-3-Hydroxyhexadecanoyl-CoA + NAD+ -> 3-Oxohexadecanoyl-CoA + H+ + NADH  (cytosol)
   Genes: fadJ or fadB

32. 3-hydroxyacyl-CoA dehydrogenase (3-oxooctadecanoyl-CoA), EC 1.1.1.35
   (S)-3-Hydroxyoctadecanoyl-CoA + NAD+ -> 3-Oxooctadecanoyl-CoA + H+ + NADH  (cytosol)
   Genes: fadB or fadJ

Genes: atoB, accA, accB, accC, accD, fadE, fabH, acpP, fadJ, fadB, fabB, fabF, fadA, fadI, fabD